Path2Models BMID000000141942: Glycine, serine and threonine metabolism
Organism: Xanthomonas campestris pv. campestris (strain 8004)
39 reactions and 69 genes.
The model assigns no subsystems; reactions are grouped by the KEGG pathway of their KEGG reaction, so a group may be only a fragment of its pathway. Arrows are two-way because the pipeline did not curate directions.

1. L-serine hydro-lyase (adding homocysteine; L-cystathionine-forming), EC 4.2.1.22
   H2O + L-cystathionine dizwitterion ⇌ homocysteine zwitterion + L-serine  (intracellular)
   Genes: XC_3636 or MetaCyc_GCQG_980_MONOMER or MetaCyc_GCQG_3661_MONOMER or MetaCyc_GCQG_3679_MONOMER

2. Trimethylaminoacetate:L-homosysteine S-methyltransferase, EC 2.1.1.5
   homocysteine zwitterion + betaine ⇌ N,N-dimethylglycine zwitterion + L-methionine zwitterion  (intracellular)
   Genes: XC_0330 or XC_2724 or XC_2725 or XC_2894

3. 5,10-Methylenetetrahydrofolate:glycine hydroxymethyltransferase, EC 2.1.2.1
   (6R)-5,10-methylenetetrahydrofolate + H2O + glycine ⇌ L-serine + (6S)-5,6,7,8-tetrahydrofolate  (intracellular)
   Genes: XC_3544 or XC_1232 or MetaCyc_GCQG_471_MONOMER or MetaCyc_GCQG_3571_MONOMER

4. L-serine ammonia-lyase, EC 4.2.1.13, 4.3.1.15, 4.3.1.17, 4.3.1.19
   NH4(+) + pyruvate ⇌ L-serine  (intracellular)
   Genes: XC_1255 or XC_0391 or XC_0838 or MetaCyc_GCQG_1254_MONOMER

5. CDP-diacylglycerol:L-serine 3-phosphatidyltransferase, EC 2.7.8.8
   H(+) + CMP + 3-sn-phosphatidyl-L-serine ⇌ a CDP-diacylglycerol + L-serine  (intracellular)
   Genes: XC_1957 or XC_3594 or MetaCyc_GCQG_1961_MONOMER or MetaCyc_GCQG_3619_MONOMER

6. L-serine hydro-lyase [adding 1-C-(indol-3-yl)glycerol 3-phosphate; L-tryptophan and glyceraldehyde-3-phosphate-forming], EC 4.2.1.20
   H2O + D-glyceraldehyde 3-phosphate + L-tryptophan zwitterion ⇌ L-serine + (1S,2R)-1-C-(indol-3-yl)glycerol 3-phosphate(2-)  (intracellular)
   Genes: XC_1575 or XC_1577 or MetaCyc_GCQG_1573_MONOMER or MetaCyc_GCQG_1575_MONOMER

7. L-serine hydro-lyase (adding hydrogen sulfide, L-cysteine-forming), EC 4.2.1.22, 4.4.1.1
   H2O + L-cysteine zwitterion ⇌ H(+) + L-serine + hydrogen sulfide  (intracellular)
   Genes: XC_3636

8. L-Serine:glyoxylate aminotransferase, EC 2.6.1.45
   L-serine + glyoxylate ⇌ glycine + 3-hydroxypyruvate  (intracellular)
   Genes: XC_3544 or MetaCyc_GCQG_290_MONOMER

9. L-Allothreonine acetaldehyde-lyase, EC 4.1.2.48, 4.1.2.49, 4.1.2.5
   glycine + acetaldehyde ⇌ L-allothreonine zwitterion  (intracellular)
   Genes: XC_0474

10. sarcosine:oxygen oxidoreductase (demethylating), EC 1.5.3.1
   H2O + sarcosine + dioxygen ⇌ hydrogen peroxide + glycine + formaldehyde  (intracellular)
   Genes: XC_1699 or MetaCyc_GCQG_1703_MONOMER

11. sarcosine:electron-transfer flavoprotein oxidoreductase (demethylating), EC 1.5.8.3
   H2O + Electron-transferring flavoprotein + sarcosine ⇌ a reduced electron-transfer flavoprotein + glycine + formaldehyde  (intracellular)
   Genes: XC_1699

12. L-threonine acetaldehyde-lyase (glycine-forming), EC 4.1.2.48, 4.1.2.5
   glycine + acetaldehyde ⇌ L-threonine zwitterion  (intracellular)
   Genes: XC_0474 or MetaCyc_GCQG_471_MONOMER

13. L-threonine ammonia-lyase (2-oxobutanoate-forming), EC 4.3.1.19
   NH4(+) + 2-oxobutanoate ⇌ L-threonine zwitterion  (intracellular)
   Genes: XC_0391 or XC_0838 or MetaCyc_GCQG_387_MONOMER or MetaCyc_GCQG_1254_MONOMER or MetaCyc_GCQG_836_MONOMER

14. O-phospho-L-homoserine phosphate-lyase (adding water;L-threonine-forming), EC 4.2.3.1, 4.2.99.2
   O-phosphonato-L-homoserine(2-) + H2O ⇌ L-threonine zwitterion + phosphate  (intracellular)
   Genes: XC_2386 or MetaCyc_GCQG_2395_MONOMER

15. L-threonine:NAD+ oxidoreductase, EC 1.1.1.103
   2 H(+) + NADH(2-) + L-2-amino-3-oxobutanoate ⇌ L-threonine zwitterion + NAD(+)  (intracellular)
   Genes: XC_3290 or MetaCyc_GCQG_3313_MONOMER

16. p-cumic alcohol:NAD+ oxidoreductase, EC 1.2.1.3, 1.2.1.8
   H2O + betaine aldehyde + NAD(+) ⇌ 2 H(+) + NADH(2-) + betaine  (intracellular)
   Genes: XC_0761 or MetaCyc_GCQG_759_MONOMER

17. p-Cumic alcohol:NADP+ oxidoreductase, EC 1.2.1.8
   H2O + betaine aldehyde + NADP(+) ⇌ 2 H(+) + betaine + NADPH  (intracellular)
   Genes: XC_0761

18. 3-Phospho-D-glycerate:NAD+ 2-oxidoreductase, EC 1.1.1.95
   H(+) + NADH(2-) + 3-phospho-hydroxypyruvate ⇌ 3-phospho-D-glycerate + NAD(+)  (intracellular)
   Genes: XC_0020 or XC_2364 or MetaCyc_GCQG_20_MONOMER or MetaCyc_GCQG_2373_MONOMER

19. 2-Phospho-D-glycerate 2,3-phosphomutase, EC 5.4.2.1, 5.4.2.4
   3-phospho-D-glycerate ⇌ 2-phospho-D-glycerate  (intracellular)
   Genes: XC_1404 or XC_3287 or XC_3488 or MetaCyc_GCQG_1402_MONOMER or MetaCyc_GCQG_3310_MONOMER or MetaCyc_GCQG_3515_MONOMER

20. ATP:(R)-glycerate 2-phosphotransferase, EC 2.7.1.165, 2.7.1.31
   H(+) + 2-phospho-D-glycerate + ADP ⇌ D-glycerate + ATP  (intracellular)
   Genes: MetaCyc_GCQG_4351_MONOMER

21. ATP:(R)-glycerate 3-phosphotransferase, EC 2.7.1.31
   H(+) + 3-phospho-D-glycerate + ADP ⇌ D-glycerate + ATP  (intracellular)
   Genes: XC_4315 or MetaCyc_GCQG_4351_MONOMER

22. D-Glycerate:NADP+ 2-oxidoreductase, EC 1.1.1.79, 1.1.1.81, 1.1.1.92
   H(+) + 3-hydroxypyruvate + NADPH ⇌ D-glycerate + NADP(+)  (intracellular)

23. L-Aspartate-4-semialdehyde:NADP+ oxidoreductase (phosphorylating), EC 1.2.1.11
   H(+) + 4-phosphonato-L-aspartic acid(2-) + NADPH ⇌ L-aspartate 4-semialdehyde + NADP(+) + phosphate  (intracellular)
   Genes: XC_1569 or MetaCyc_GCQG_1567_MONOMER

24. L-Homoserine:NAD+ oxidoreductase, EC 1.1.1.3
   H(+) + NADH(2-) + L-aspartate 4-semialdehyde ⇌ L-homoserine zwitterion + NAD(+)  (intracellular)
   Genes: XC_1253 or XC_2389

25. ATP:L-homoserine O-phosphotransferase, EC 2.7.1.39
   H(+) + O-phosphonato-L-homoserine(2-) + ADP ⇌ ATP + L-homoserine zwitterion  (intracellular)
   Genes: XC_2388 or MetaCyc_GCQG_2397_MONOMER

26. L-homoserine:NADP+ oxidoreductase, EC 1.1.1.3
   H(+) + L-aspartate 4-semialdehyde + NADPH ⇌ L-homoserine zwitterion + NADP(+)  (intracellular)
   Genes: XC_1253 or XC_2389 or MetaCyc_GCQG_1252_MONOMER or MetaCyc_GCQG_2398_MONOMER

27. R08558, EC 1.1.1.-, 1.1.1.1
   H(+) + betaine aldehyde + NADPH ⇌ NADP(+) + choline  (intracellular)
   Genes: XC_0760

28. choline:acceptor 1-oxidoreductase, EC 1.1.99.1
   choline + an oxidized electron acceptor ⇌ AH2 + betaine aldehyde  (intracellular)
   Genes: XC_0760 or MetaCyc_GCQG_758_MONOMER

29. R08557, EC 1.1.1.-, 1.1.1.1, 1.1.99.1
   H(+) + NADH(2-) + betaine aldehyde ⇌ NAD(+) + choline  (intracellular)
   Genes: XC_0760

30. dihydrolipoylprotein:NAD+ oxidoreductase, EC 1.8.1.4
   H(+) + NADH(2-) + lipoylprotein ⇌ dihydrolipoylprotein + NAD(+)  (intracellular)
   Genes: XC_2751 or XC_3689

31. S-aminomethyldihydrolipoylprotein:(6S)-tetrahydrofolate aminomethyltransferase (ammonia-forming), EC 2.1.2.10
   NH4(+) + dihydrolipoylprotein + (6R)-5,10-methylenetetrahydrofolate ⇌ (6S)-5,6,7,8-tetrahydrofolate + S(8)-aminomethyldihydrolipoylprotein  (intracellular)
   Genes: XC_1232 or XC_3544

32. glycine:lipoylprotein oxidoreductase (decarboxylating and acceptor-aminomethylating), EC 1.4.4.2
   CO(2) + S(8)-aminomethyldihydrolipoylprotein ⇌ glycine + lipoylprotein  (intracellular)
   Genes: XC_3135

33. Acetyl-CoA:glycine C-acetyltransferase, EC 2.3.1.29, 2.3.1.37
   H(+) + CoA + L-2-amino-3-oxobutanoate ⇌ acetyl-CoA(4-) + glycine  (intracellular)
   Genes: XC_3296 or MetaCyc_GCQG_3319_MONOMER

34. L-Serine:pyruvate aminotransferase, EC 2.6.1.51
   pyruvate + L-serine ⇌ L-alanine zwitterion + 3-hydroxypyruvate  (intracellular)
   Genes: MetaCyc_GCQG_290_MONOMER

35. O-phospho-L-serine phosphohydrolase, EC 3.1.3.2, 3.1.3.26, 3.1.3.3, 3.1.3.8
   H2O + O-phospho-L-serine ⇌ L-serine + phosphate  (intracellular)

36. L-cystathionine cysteine-lyase (deaminating; 2-oxobutanoate-forming), EC 4.4.1.1
   H2O + L-cystathionine dizwitterion ⇌ NH4(+) + 2-oxobutanoate + L-cysteine zwitterion  (intracellular)
   Genes: XC_3635 or MetaCyc_GCQG_980_MONOMER

37. aminoacetone:oxygen oxidoreductase(deaminating), EC 1.4.3.21, 1.4.3.4
   NH4(+) + hydrogen peroxide + methylglyoxal ⇌ ammonioacetone + H2O + dioxygen  (intracellular)
   Genes: XC_0886

38. ATP:L-aspartate 4-phosphotransferase, EC 2.7.2.4
   ATP + L-aspartate(1-) ⇌ 4-phosphonato-L-aspartic acid(2-) + ADP  (intracellular)
   Genes: XC_1372 or XC_2389 or MetaCyc_GCQG_2398_MONOMER or MetaCyc_GCQG_1371_MONOMER

39. 3-Phosphoserine:2-oxoglutarate aminotransferase, EC 2.6.1.52
   2-oxoglutarate + O-phospho-L-serine ⇌ 3-phospho-hydroxypyruvate + L-glutamate  (intracellular)
   Genes: XC_2645 or MetaCyc_GCQG_2657_MONOMER

Genes: XC_1404, XC_3287, XC_3488, MetaCyc_GCQG_1402_MONOMER, MetaCyc_GCQG_3310_MONOMER, MetaCyc_GCQG_3515_MONOMER, XC_0760, MetaCyc_GCQG_758_MONOMER, XC_0761, MetaCyc_GCQG_759_MONOMER, XC_4315, MetaCyc_GCQG_4351_MONOMER, XC_0020, XC_2364, MetaCyc_GCQG_20_MONOMER, MetaCyc_GCQG_2373_MONOMER, XC_3636, MetaCyc_GCQG_980_MONOMER, MetaCyc_GCQG_3661_MONOMER, MetaCyc_GCQG_3679_MONOMER, XC_3635, XC_0474, XC_1372, XC_2389, MetaCyc_GCQG_2398_MONOMER, MetaCyc_GCQG_1371_MONOMER, XC_2645, MetaCyc_GCQG_2657_MONOMER, XC_1699, MetaCyc_GCQG_1703_MONOMER, XC_3544, XC_1232, MetaCyc_GCQG_471_MONOMER, MetaCyc_GCQG_3571_MONOMER, XC_0391, XC_0838, MetaCyc_GCQG_387_MONOMER, MetaCyc_GCQG_1254_MONOMER, MetaCyc_GCQG_836_MONOMER, XC_2386, MetaCyc_GCQG_2395_MONOMER, XC_3290, MetaCyc_GCQG_3313_MONOMER, XC_3296, MetaCyc_GCQG_3319_MONOMER, XC_1569, MetaCyc_GCQG_1567_MONOMER, XC_1255, XC_2388, MetaCyc_GCQG_2397_MONOMER, XC_3135, XC_1253, MetaCyc_GCQG_1252_MONOMER, XC_0886, XC_2751, XC_3689, XC_1957, XC_3594, MetaCyc_GCQG_1961_MONOMER, MetaCyc_GCQG_3619_MONOMER, XC_1575, XC_1577, MetaCyc_GCQG_1573_MONOMER, MetaCyc_GCQG_1575_MONOMER, XC_0330, XC_2724, XC_2725, XC_2894, MetaCyc_GCQG_290_MONOMER